One subsystem of AGORA2 Staphylococcus aureus HI010B, a genome-scale metabolic model of Staphylococcus aureus HI010B, version 2.01: 27 reactions and 30 genes.

1. 5-deoxyadenosine nuclosidase
   5-Deoxyadenosine + Water -> 5-deoxyribose + Adenine  (cytosol)

2. acetylornithine transaminase, EC 2.6.1.11
   N(2)-acetyl-L-ornithine + 2-Oxoglutarate <-> 2-acetamido-5-oxopentanoate + L-glutamate  (cytosol)
   Genes: 1156997.3.202_7.peg

3. ornithine transacetylase, EC 2.3.1.35
   N(2)-acetyl-L-ornithine + L-glutamate <-> N-acetyl-L-glutamate(2-) + Ornithine  (cytosol)
   Genes: 1156997.3.2023_17.peg

4. acetylglutamate kinase, EC 2.7.2.8
   N-acetyl-L-glutamate(2-) + ATP -> N-acetyl-L-gamma-glutamyl phosphate(3-) + ADP  (cytosol)
   Genes: 1156997.3.201_19_1.peg

5. ornithine cyclodeaminase, EC 4.3.1.12
   Ornithine -> Ammonium + L-proline  (cytosol)
   Genes: 1156997.3.132.peg

6. L-ProlineNADP+ 5-oxidoreductase, EC 1.5.1.2
   Nicotinamide adenine dinucleotide phosphate + L-proline <-> 1-Pyrroline-5-carboxylate + 2 proton + Nicotinamide adenine dinucleotide phosphate - reduced  (cytosol)
   Genes: SUY_RS11700

7. L-ProlineNAD+ 5-Oxidoreductase, EC 1.5.1.2, 1.5.99.8
   Nicotinamide adenine dinucleotide + L-proline -> 1-Pyrroline-5-carboxylate + 2 proton + Nicotinamide adenine dinucleotide - reduced  (cytosol)
   Genes: SUY_RS11700

8. Proline Dehydrogenase, EC 1.5.-.-, 1.5.99.8
   Flavin adenine dinucleotide oxidized + L-proline -> 1-Pyrroline-5-carboxylate + Flavin adenine dinucleotide reduced + proton  (cytosol)
   Genes: SUY_RS12940

9. ornithine transaminase, EC 2.6.1.13
   2-Oxoglutarate + Ornithine -> L-Glutamate 5-semialdehyde + L-glutamate  (cytosol)
   Genes: SUY_RS05180

10. Adenosylmethionine Decarboxylase, EC 4.1.1.50
   S-Adenosyl-L-methionine + proton -> S-Adenosylmethioninamine + Carbon dioxide  (cytosol)

11. allophanate hydrolase, EC 3.5.1.54
   Allophanate + Water + 3 proton -> 2 Carbon dioxide + 2 Ammonium  (cytosol)
   Genes: (SUY_RS12205 or SUY_RS07865) and (SUY_RS07870 or SUY_RS12200)

12. amidase, EC 3.5.1.4
   4-Guanidinobutanamide + Water -> 4-Guanidinobutanoate + Ammonium  (cytosol)
   Genes: SUY_RS14345

13. amidase, EC 3.5.1.4
   Water + 2-Phenylacetamide -> Ammonium + phenylacetate  (cytosol)
   Genes: SUY_RS14345

14. amidase, EC 3.5.1.4
   Acetamide + Water -> Acetate + Ammonium  (cytosol)
   Genes: SUY_RS14345

15. amidase, EC 3.5.1.4
   Acrylamide + Water -> acrylate + Ammonium  (cytosol)
   Genes: SUY_RS14345

16. Arginine deiminase, EC 3.5.3.6
   L-arginine + Water -> L-citrulline + Ammonium  (cytosol)
   Genes: SUY_RS04585 or SUY_RS17295

17. arginine decarboxylase, EC 4.1.1.19
   L-arginine + proton -> agmatinium(2+) + Carbon dioxide  (cytosol)
   Genes: SUY_RS06515

18. agmatinase, EC 3.5.3.11
   agmatinium(2+) + Water -> Putrescine + Urea  (cytosol)

19. urease, EC 3.5.1.5
   Water + 2 proton + Urea -> Carbon dioxide + 2 Ammonium  (cytosol)
   Genes: (SUY_RS15605 and SUY_RS15600 and SUY_RS15595) or (SUY_RS15615 and SUY_RS15625 and SUY_RS15620 and SUY_RS15610)

20. Carbamate kinase, EC 2.7.2.2
   ATP + Carbon dioxide + Ammonium <-> ADP + Carbamoyl phosphate + 2 proton  (cytosol)
   Genes: SUY_RS09700 or SUY_RS04565 or SUY_RS17280

21. L-Erythro-4-Hydroxyglutamate:2-Oxoglutarate Aminotransferase, EC 2.6.1.1
   2-Oxoglutarate + erythro-4-hydroxy-L-glutamate(1-) -> 4-hydroxy-2-oxoglutarate(2-) + L-glutamate  (cytosol)
   Genes: SUY_RS04800 or SUY_RS13960

22. methylthioadenosine nucleosidase, EC 3.2.2.16
   5-Methylthioadenosine + Water -> 5-Methylthio-D-ribose + Adenine  (cytosol)
   Genes: SUY_RS12160 and SUY_RS12160

23. Nitric Oxide Synthase (Intermediate Forming), EC 1.14.13.39
   L-arginine + proton + Nicotinamide adenine dinucleotide phosphate - reduced + O2 -> Water + Nicotinamide adenine dinucleotide phosphate + N-(omega)-Hydroxyarginine  (cytosol)
   Genes: SUY_RS13855

24. N-(omega)-Hydroxyarginine,NADPH:oxygen oxidoreductase (nitric-oxide-forming), EC 1.14.13.165
   Nicotinamide adenine dinucleotide phosphate - reduced + 2 N-(omega)-Hydroxyarginine + 2 O2 -> 2 L-citrulline + 2 Water + proton + Nicotinamide adenine dinucleotide phosphate + 2 Nitric oxide  (cytosol)
   Genes: SUY_RS13855

25. Proline dehydrogenase (trans-4-Hydroxy-L-proline), EC 1.5.99.8
   trans-4-hydroxy-L-proline + Flavin adenine dinucleotide oxidized <-> L-1-Pyrroline-3-hydroxy-5-carboxylate + Flavin adenine dinucleotide reduced + proton  (cytosol)
   Genes: SUY_RS12940

26. Spermidine acetyltransferase, EC 2.3.1.57
   Acetyl-CoA + Spermidine -> N(1)-acetylspermidinium(2+) + Coenzyme A + proton  (cytosol)
   Genes: SUY_RS04530

27. Spermidine acetyltransferase (N8), EC 2.3.1.57, 2.6.1.29
   Acetyl-CoA + Spermidine -> Coenzyme A + proton + N(8)-acetylspermidinium(2+)  (cytosol)
   Genes: SUY_RS04530

Genes: 1156997.3.201_19_1.peg, 1156997.3.202_7.peg, SUY_RS12205, SUY_RS07865, SUY_RS07870, SUY_RS12200, SUY_RS14345, SUY_RS04585, SUY_RS17295, SUY_RS06515, SUY_RS09700, SUY_RS04565, SUY_RS17280, SUY_RS04800, SUY_RS13960, SUY_RS12160, SUY_RS13855, 1156997.3.132.peg, SUY_RS05180, 1156997.3.2023_17.peg, SUY_RS11700, SUY_RS12940, SUY_RS04530, SUY_RS15605, SUY_RS15600, SUY_RS15595, SUY_RS15615, SUY_RS15625, SUY_RS15620, SUY_RS15610

Subsystem: Arginine and proline metabolism